Metabolism of xenobiotics by cytochrome P450 in Gardnerella vaginalis
Subsystem of 2702.522 (emmamglass/bacterialvaginosis_interactions), a genome-scale metabolic model of Gardnerella vaginalis. It holds 20 reactions and 2 genes.
The model file names no subsystems; reactions are grouped by the subsystem or pathway that their identifiers have in BiGG, VMH, KEGG or MetaCyc, so a group may be only a fragment of its pathway.
Gene identifiers with a prefix, such as abs:AZOBR_p1130155, appear to be sequence matches in KEGG and can belong to other species.

reaction | equation | compartment | EC | gene rule | PMID
glutathione-S-transferase | 2,3-Epoxyaflatoxin B1 + GSH ⇌ Aflatoxin B1exo-8,9-epoxide-GSH | cytosol | 2.5.1.18 | abs:AZOBR_p1130155 | -
1,1-Dichloroethylene-Epoxide:Glutathione S-(Chloroepoxyethyl)Transferase [2-(S-Glutathionyl)Acetyl-Chloride-Forming] | 2,2-Dichlorooxirane + GSH ⇌ 2-(S-Glutathionyl)acetyl chloride + Cl- + H+ | cytosol | 2.5.1.18 | abs:AZOBR_p1130155 | -
Trichloroethene:Glutathione S-(1,2-Dichlorovinyl)Transferase | TCE + GSH ⇌ DCVG + H+ + Cl- | cytosol | 2.5.1.18 | abs:AZOBR_p1130155 | -
2-(S-Glutathionyl)Acetyl-Chloride:Glutathione 2-(S-Glutathionyl)Acetyltransferase | GSH + 2-(S-Glutathionyl)acetyl chloride ⇌ 2-(S-Glutathionyl)acetyl glutathione + H+ + Cl- | cytosol | 2.5.1.18 | abs:AZOBR_p1130155 | -
Chloroacetyl-Chloride:Glutathione S-Chloroacetyltransferase | Chloroacetyl chloride + GSH ⇌ S-(2-Chloroacetyl)glutathione + H+ + Cl- | cytosol | 2.5.1.18 | abs:AZOBR_p1130155 | -
1-Nitro-5-Hydroxy-6-Glutathionyl-5,6-Dihydronaphthalene Glutathione-Lyase (Epoxide-Forming) | 1-Nitronaphthalene-5,6-oxide + GSH ⇌ 1-Nitro-5-hydroxy-6-glutathionyl-5,6-dihydronaphthalene | cytosol | 2.5.1.18 | abs:AZOBR_p1130155 | -
1-Nitro-7-Hydroxy-8-Glutathionyl-7,8-Dihydronaphthalene Glutathione-Lyase (Epoxide-Forming) | 1-Nitronaphthalene-7,8-oxide + GSH ⇌ 1-Nitro-7-hydroxy-8-glutathionyl-7,8-dihydronaphthalene | cytosol | 2.5.1.18 | abs:AZOBR_p1130155 | -
2,3-Dihydro-2-S-Glutathionyl-3-Hydroxy Bromobenzene Glutathione-Lyase (Epoxide-Forming) | Bromobenzene-2,3-oxide + GSH ⇌ 2,3-Dihydro-2-S-glutathionyl-3-hydroxy bromobenzene | cytosol | 2.5.1.18 | abs:AZOBR_p1130155 | -
7,8-dihydro-7-hydroxy-8-S-glutathionyl-benzo[a]pyrene hydrolase | Benzo[a]pyrene-cis-7,8-dihydrodiol + GSH ⇌ 7,8-Dihydro-7-hydroxy-8-S-glutathionyl-benzo[a]pyrene + H2O | cytosol | 2.5.1.18 | abs:AZOBR_p1130155 | -
(1S)-Hydroxy-(2S)-Glutathionyl-1,2-Dihydronaphthalene Glutathione-Lyase (Epoxide-Forming) | (1S,2R)-Naphthalene epoxide + GSH ⇌ (1S)-Hydroxy-(2S)-glutathionyl-1,2-dihydronaphthalene | cytosol | 2.5.1.18 | abs:AZOBR_p1130155 | -
S-(2,2-Dichloro-1-Hydroxy)Ethyl-Glutathione 2,2-Dichloroacetaldehyde-Lyase (Glutathione-Forming) | 2,2-Dichloroacetaldehyde + GSH ⇌ S-(2,2-Dichloro-1-hydroxy)ethyl glutathione | cytosol | 2.5.1.18 | abs:AZOBR_p1130155 | -
4,5-Dihydro-4-Hydroxy-5-S-Glutathionyl-Benzo[A]Pyrene Glutathione-Lyase (Epoxide-Forming) | Benzo[a]pyrene-4,5-oxide + GSH ⇌ 4,5-Dihydro-4-hydroxy-5-S-glutathionyl-benzo[a]pyrene | cytosol | 2.5.1.18 | abs:AZOBR_p1130155 | -
2-Bromoacetaldehyde:Glutathione S-(Formylmethyl)Transferase | 2-Bromoacetaldehyde + GSH ⇌ HBr + S-(Formylmethyl)glutathione + H+ | cytosol | 2.5.1.18 | abs:AZOBR_p1130155 | -
1,2-Dibromoethane:Glutathione Ethylenetransferase | 1,2-Dibromoethane + GSH ⇌ Glutathione episulfonium ion + H+ + 2 HBr | cytosol | 2.5.1.18 | abs:AZOBR_p1130155 | -
(1R)-Glutathionyl-(2R)-Hydroxy-1,2-Dihydronaphthalene Glutathione-Lyase (Epoxide-Forming) | GSH + (1S,2R)-Naphthalene epoxide ⇌ (1R)-Glutathionyl-(2R)-hydroxy-1,2-dihydronaphthalene | cytosol | 2.5.1.18 | abs:AZOBR_p1130155 | -
3,4-Dihydro-3-Hydroxy-4-S-Glutathionyl Bromobenzene Glutathione-Lyase (Epoxide-Forming) | Bromobenzene-3,4-oxide + GSH ⇌ 3,4-Dihydro-3-hydroxy-4-S-glutathionyl bromobenzene | cytosol | 2.5.1.18 | abs:AZOBR_p1130155 | -
1-Nitro-5-Glutathionyl-6-Hydroxy-5,6-Dihydronaphthalene Glutathione-Lyase (Epoxide-Forming) | GSH + 1-Nitronaphthalene-5,6-oxide ⇌ 1-Nitro-5-glutathionyl-6-hydroxy-5,6-dihydronaphthalene | cytosol | 2.5.1.18 | abs:AZOBR_p1130155 | -
(1R)-Hydroxy-(2R)-Glutathionyl-1,2-Dihydronaphthalene Glutathione-Lyase (Epoxide-Forming) | (1R,2S)-Naphthalene epoxide + GSH ⇌ (1R)-Hydroxy-(2R)-glutathionyl-1,2-dihydronaphthalene | cytosol | 2.5.1.18 | abs:AZOBR_p1130155 | -
1-Nitro-7-Glutathionyl-8-Hydroxy-7,8-Dihydronaphthalene Glutathione-Lyase (Epoxide-Forming) | GSH + 1-Nitronaphthalene-7,8-oxide ⇌ 1-Nitro-7-glutathionyl-8-hydroxy-7,8-dihydronaphthalene | cytosol | 2.5.1.18 | abs:AZOBR_p1130155 | -
Trichloroethanol:NAD+ oxidoreductase | Chloral hydrate + NADH + H+ ⇌ Trichloroethanol + H2O + NAD | cytosol | 1.1.1.1 | gvg:HMPREF0421_20841 | -